Lactobacillus crispatus FB077-07 (Tjmoutinho/Lactobacillus): Glutathione metabolism
Organism: Lactobacillus crispatus
3 reactions and 3 genes.
The model file names no subsystems; reactions are grouped by the subsystem or pathway that their identifiers have in BiGG, VMH, KEGG or MetaCyc, so a group may be only a fragment of its pathway.

reaction | equation | compartment | EC | gene rule | PMID
rxn00650_c: L-cysteinylglycine dipeptidase | H2O + Cys-Gly <=> Glycine + L-Cysteine | cytosol | 3.4.11.1, 3.4.11.2, 3.4.11.23 | 883092_._3_._peg_._1199 or 883092_._3_._peg_._1892 | -
rxn00350_c: glutathione gamma-glutamylaminopeptidase | L-Glutamate + Cys-Gly => H2O + GSH | cytosol | 2.3.2.2, 3.4.19.13 | - | -
rxn06060_c: Thiosulfate:thiol sulfurtransferase | 2 GSH + H2S2O3 <=> H+ + Sulfite + Oxidized glutathione + H2S | cytosol | 2.8.1.3 | 883092_._3_._peg_._991 | -

Genes: 883092_._3_._peg_._1199, 883092_._3_._peg_._1892, 883092_._3_._peg_._991